GCA_013009555.1 (dienerlab/2026_strain_course): L-isoleucine degradation I
Organism: an organism or community that the file does not name
6 reactions and 3 genes.

1. L-Leucine:2-oxoglutarate aminotransferase (rxn00806_c0), EC 2.6.1.42
   2-Oxoglutarate + L-Leucine <=> L-Glutamate + 4MOP  (cytosol)
   Genes: CP046176_1_3514

2. L-Valine:2-oxoglutarate aminotransferase (rxn00903_c0), EC 2.6.1.42
   2-Oxoglutarate + L-Valine <=> L-Glutamate + 3-Methyl-2-oxobutanoate  (cytosol)
   Genes: CP046176_1_3514

3. L-Isoleucine:2-oxoglutarate aminotransferase (rxn01575_c0), EC 2.6.1.42
   2-Oxoglutarate + L-Isoleucine <=> L-Glutamate + 3MOP  (cytosol)
   Genes: CP046176_1_3514

4. (S)-3-methyl-2-oxopentanoate:NAD+ 2-oxidoreductase (CoA-methylbutanoylating) (rxn02269_c0), EC 1.2.1.25
   NAD + CoA + 3MOP => CO2 + NADH + 2-Methylbutyryl-CoA  (cytosol)
   Genes: CP046176_1_781 or CP046176_1_782

5. 3-methyl-2-oxobutanoate:NAD+ oxidoreductase (CoA-mehtylpropanoylating) (rxn00899_c0), EC 1.2.1.25
   NAD + CoA + 3-Methyl-2-oxobutanoate => CO2 + NADH + Isobutyryl-CoA  (cytosol)
   Genes: CP046176_1_781 or CP046176_1_782

6. 4-methyl-2-oxopentanoate:NAD+ oxidoreductase (CoA-mehtylpropanoylating) (rxn01207_c0), EC 1.2.1.25
   NAD + CoA + 4MOP => CO2 + NADH + Isovaleryl-CoA  (cytosol)
   Genes: CP046176_1_781 or CP046176_1_782

Genes: CP046176_1_3514, CP046176_1_781, CP046176_1_782